iCBI665 (TrinhLab/ctherm-gem): Cell Envelope Biosynthesis
Organism: an organism or community that the file does not name
46 reactions and 34 genes.
The model file names no subsystems; reactions are grouped by the subsystem or pathway that their identifiers have in BiGG, VMH, KEGG or MetaCyc, so a group may be only a fragment of its pathway.

1. UDP N acetyl D glucosamine 2 epimerase, EC 5.1.3.14
   UDP N acetylglucosamine → UDP N acetyl D mannosamine  (cytosol_0)
   Genes: CLO1313_RS00970_CDS_1 [CLO1313_RS00970] or CLO1313_RS01165_CDS_1 [CLO1313_RS01165]

2. Phosphoenolpyruvate UDP N acetyl D glucosamine 1 carboxyvinyl transferase, EC 2.5.1.7
   Phosphoenolpyruvate + UDP N acetylglucosamine → Phosphate + UDP N acetylglucosamine enolpyruvate  (cytosol_0)
   Genes: CLO1313_RS01040_CDS_1 [CLO1313_RS01040] or CLO1313_RS15190_CDS_1 [CLO1313_RS15190] or CLO1313_RS06315_CDS_1 [CLO1313_RS06315]

3. UDP N acetylmuramate NADP plus oxidoreductase, EC 1.3.1.98
   H plus + NADPH + UDP N acetylglucosamine enolpyruvate → NADP + UDP MurNAc  (cytosol_0)
   Genes: CLO1313_RS10735_CDS_1 [CLO1313_RS10735]

4. UDP N acetylmuramate L alanine ligase ADP forming, EC 6.3.2.8
   L Alanine + ATP + UDP MurNAc → ADP + H plus + Phosphate + UDP N acetylmuramoyl L alanine  (cytosol_0)
   Genes: CLO1313_RS01095_CDS_1 [CLO1313_RS01095]

5. CDP 4 dehydro 3 6 dideoxy D glucose NAD plus 3 oxydoreductase
   CDP-4-dehydro-6-deoxy-D-glucose + H plus + NADH → CDP-4-dehydro-3,6-dideoxy-D-glucose + H2O + NAD  (cytosol_0)
   Genes: CLO1313_RS00755_CDS_1 [CLO1313_RS00755]

6. 3R 3 Hydroxybutanoyl acyl carrier protein NADP plus oxidoreductase, EC 1.1.1.100
   (R)-3-Hydroxybutanoyl-[acyl-carrier protein] + NADP ⇌ Acetoacetyl ACP + 2 H plus + NADPH  (cytosol_0)
   Genes: CLO1313_RS06515_CDS_1 [CLO1313_RS06515] or CLO1313_RS11540_CDS_1 [CLO1313_RS11540]

7. 3R 3 Hydroxydecanoyl acyl carrier protein NADP plus oxidoreductase, EC 1.1.1.100, 2.3.1.-, 2.3.1.85
   (R)-3-Hydroxydecanoyl-[acyl-carrier protein] + NADP ⇌ 3-oxodecanoyl-acp + H plus + NADPH  (cytosol_0)
   Genes: CLO1313_RS06515_CDS_1 [CLO1313_RS06515] or CLO1313_RS11540_CDS_1 [CLO1313_RS11540]

8. 3R 3 Hydroxyoctanoyl acyl carrier protein NADP plus oxidoreductase, EC 1.1.1.100, 2.3.1.-, 2.3.1.85
   (R)-3-Hydroxyoctanoyl-[acyl-carrier protein] + NADP ⇌ 3-oxooctanoyl-acp + H plus + NADPH  (cytosol_0)
   Genes: CLO1313_RS06515_CDS_1 [CLO1313_RS06515] or CLO1313_RS11540_CDS_1 [CLO1313_RS11540]

9. 3R 3 Hydroxypalmitoyl acyl carrier protein NADP plus oxidoreductase, EC 1.1.1.100, 2.3.1.-, 2.3.1.85
   R-3-hydroxypalmitoyl-acyl-carrierprotein- + NADP ⇌ 3-oxohexadecanoyl-acp + 2 H plus + NADPH  (cytosol_0)
   Genes: CLO1313_RS06515_CDS_1 [CLO1313_RS06515] or CLO1313_RS11540_CDS_1 [CLO1313_RS11540]

10. 3R 3 Hydroxypalmitoyl acyl carrier protein hydro lyase, EC 2.3.1.-, 2.3.1.85, 2.3.1.86
   R-3-hydroxypalmitoyl-acyl-carrierprotein- ⇌ H2O + H plus + 2E Hexadecenoyl acp  (cytosol_0)
   Genes: CLO1313_RS01090_CDS_1 [CLO1313_RS01090]

11. 3R 3 Hydroxytetradecanoyl acyl carrier protein NADP plus oxidoreductase, EC 1.1.1.100, 2.3.1.-, 2.3.1.85
   HMA + NADP ⇌ 3-oxotetradecanoyl-acp + 2 H plus + NADPH  (cytosol_0)
   Genes: CLO1313_RS06515_CDS_1 [CLO1313_RS06515] or CLO1313_RS11540_CDS_1 [CLO1313_RS11540]

12. 3R 3 Hydroxypalmitoyl acyl carrier protein hydro lyase, EC 2.3.1.-, 2.3.1.85, 2.3.1.86
   HMA ⇌ H2O + H plus + 2E Tetradecenoyl acp  (cytosol_0)
   Genes: CLO1313_RS01090_CDS_1 [CLO1313_RS01090]

13. Dodecanoyl acyl carrier protein malonyl CoA C acyltransferasedecarboxylating oxoacyl and enoyl reducing, EC 2.3.1.-
   Dodecanoyl-ACP + NAD ⇌ (2E)-Dodecenoyl-[acp] + H plus + NADH  (cytosol_0)
   Genes: CLO1313_RS03725_CDS_1 [CLO1313_RS03725]

14. 3R 3 Hydroxybutanoyl acyl carrier protein hydro lyase, EC 2.3.1.-, 2.3.1.85, 2.3.1.86
   D-3-Hydroxydodecanoyl-[acp] ⇌ (2E)-Dodecenoyl-[acp] + H2O  (cytosol_0)
   Genes: CLO1313_RS01090_CDS_1 [CLO1313_RS01090]

15. 3R 3 Hydroxyhexanoyl acyl carrier protein NADP plus oxidoreductase, EC 1.1.1.100, 2.3.1.-, 2.3.1.85
   D-3-Hydroxyhexanoyl-[acp] + NADP ⇌ 3-Oxohexanoyl-[acp] + H plus + NADPH  (cytosol_0)
   Genes: CLO1313_RS06515_CDS_1 [CLO1313_RS06515] or CLO1313_RS11540_CDS_1 [CLO1313_RS11540]

16. 3R 3 Hydroxybutanoyl acyl carrier protein hydro lyase, EC 2.3.1.-, 2.3.1.85, 2.3.1.86
   D-3-Hydroxyhexanoyl-[acp] + H plus ⇌ (2E)-Hexenoyl-[acp] + H2O  (cytosol_0)
   Genes: CLO1313_RS01090_CDS_1 [CLO1313_RS01090]

17. Hexanoyl acyl carrier protein malonyl CoA C acyltransferasedecarboxylating oxoacyl and enoyl reducing, EC 2.3.1.-
   Hexanoyl ACP + NAD ⇌ (2E)-Hexenoyl-[acp] + NADH  (cytosol_0)
   Genes: CLO1313_RS03725_CDS_1 [CLO1313_RS03725]

18. Octanoyl acyl carrier protein malonyl CoA C acyltransferasedecarboxylating oxoacyl and enoyl reducing, EC 2.3.1.-
   Octanoyl-ACP + NAD ⇌ (2E)-Octenoyl-[acp] + H plus + NADH  (cytosol_0)
   Genes: CLO1313_RS03725_CDS_1 [CLO1313_RS03725]

19. 3R 3 Hydroxybutanoyl acyl carrier protein hydro lyase, EC 2.3.1.-, 2.3.1.85, 2.3.1.86
   (R)-3-Hydroxyoctanoyl-[acyl-carrier protein] ⇌ (2E)-Octenoyl-[acp] + H2O  (cytosol_0)
   Genes: CLO1313_RS01090_CDS_1 [CLO1313_RS01090]

20. Decanoyl acyl carrier protein malonyl CoA C acyltransferasedecarboxylating oxoacyl and enoyl reducing, EC 2.3.1.-
   Decanoyl-ACP + NAD ⇌ (2E)-Decenoyl-[acp] + H plus + NADH  (cytosol_0)
   Genes: CLO1313_RS03725_CDS_1 [CLO1313_RS03725]

21. 3R 3 Hydroxybutanoyl acyl carrier protein hydro lyase, EC 2.3.1.-, 2.3.1.85, 2.3.1.86
   (R)-3-Hydroxydecanoyl-[acyl-carrier protein] ⇌ (2E)-Decenoyl-[acp] + H2O  (cytosol_0)
   Genes: CLO1313_RS01090_CDS_1 [CLO1313_RS01090]

22. 3R 3 Hydroxydodecanoyl acyl carrier protein NADP plus oxidoreductase, EC 1.1.1.100, 2.3.1.-, 2.3.1.85
   D-3-Hydroxydodecanoyl-[acp] + NADP ⇌ 3-oxododecanoyl-acp + H plus + NADPH  (cytosol_0)
   Genes: CLO1313_RS06515_CDS_1 [CLO1313_RS06515] or CLO1313_RS11540_CDS_1 [CLO1313_RS11540]

23. Tetradecanoyl acyl carrier protein malonyl CoA C acyltransferasedecarboxylating oxoacyl and enoyl reducing, EC 2.3.1.-
   Myristoyl-ACP + NAD ⇌ H plus + NADH + 2E Tetradecenoyl acp  (cytosol_0)
   Genes: CLO1313_RS03725_CDS_1 [CLO1313_RS03725]

24. UDP N acetylmuramoyl L alanine D glutamate ligaseADP forming, EC 6.3.2.9
   ATP + D Glutamate + UDP N acetylmuramoyl L alanine → ADP + H plus + Phosphate + UDP N acetylmuramoyl L alanyl D glutamate  (cytosol_0)
   Genes: CLO1313_RS05955_CDS_1 [CLO1313_RS05955]

25. UDP N acetylmuramoyl L alanyl D glutamate L meso 2 6 diaminoheptanedioate gamma ligase ADP forming, EC 6.3.2.13
   meso 2 6 Diaminopimelate + ATP + UDP N acetylmuramoyl L alanyl D glutamate → ADP + H plus + Phosphate + UDP N acetylmuramoyl L alanyl D gamma glutamyl meso 2 6 diaminopimelate  (cytosol_0)
   Genes: CLO1313_RS06290_CDS_1 [CLO1313_RS06290]

26. UDP N acetylmuramoyl L alanyl D glutamyl meso 2 6 diaminoheptanedioate D alanyl D alanine ligaseADP forming, EC 6.3.2.10
   Ala + ATP + UDP N acetylmuramoyl L alanyl D gamma glutamyl meso 2 6 diaminopimelate → ADP + H plus + Phosphate + UDP N acetylmuramoyl L alanyl D glutamyl 6 carboxy L lysyl D alanyl D alanine  (cytosol_0)
   Genes: CLO1313_RS06295_CDS_1 [CLO1313_RS06295]

27. L glutamine D fructose 6 phosphate isomerase deaminating, EC 2.6.1.16
   D fructose 6 phosphate + L Glutamine → D Glucosamine phosphate + L Glutamate  (cytosol_0)
   Genes: CLO1313_RS05580_CDS_1 [CLO1313_RS05580]

28. D Glucosamine 1 phosphate 1 6 phosphomutase, EC 5.4.2.10
   D Glucosamine1 phosphate ⇌ D Glucosamine phosphate  (cytosol_0)
   Genes: CLO1313_RS05575_CDS_1 [CLO1313_RS05575]

29. glutamate racemase, EC 5.1.1.3
   L Glutamate ⇌ D Glutamate  (cytosol_0)
   Genes: CLO1313_RS13245_CDS_1 [CLO1313_RS13245]

30. CTP alpha D glucose 1 phosphate cytidylyltransferase, EC 2.7.7.33
   CTP + Glucose 1 phosphate → CDP-glucose + PPi  (cytosol_0)
   Genes: CLO1313_RS00770_CDS_1 [CLO1313_RS00770]

31. CDPglucose 4 6 hydro lyase, EC 4.2.1.45
   CDP-glucose → CDP-4-dehydro-6-deoxy-D-glucose + H2O  (cytosol_0)
   Genes: CLO1313_RS00765_CDS_1 [CLO1313_RS00765]

32. D alanine D alanine ligase ADP forming, EC 6.3.2.4
   2 D Alanine + ATP → ADP + Ala + H plus + Phosphate  (cytosol_0)
   Genes: CLO1313_RS13250_CDS_1 [CLO1313_RS13250]

33. Butyryl acyl carrier protein malonyl CoA C acyltransferasedecarboxylating oxoacyl and enoyl reducing, EC 2.3.1.-
   Butyryl ACP + NAD ⇌ But-2-enoyl-[acyl-carrier protein] + NADH  (cytosol_0)
   Genes: CLO1313_RS03725_CDS_1 [CLO1313_RS03725]

34. dodecanoyl acyl carrier protein malonyl acyl carrier protein C acyltransferase decarboxylating, EC 2.3.1.86
   Dodecanoyl-ACP + Malonyl acyl carrierprotein → ACP + CO2 + 3-oxotetradecanoyl-acp  (cytosol_0)
   Genes: CLO1313_RS06525_CDS_1 [CLO1313_RS06525] or CLO1313_RS10625_CDS_1 [CLO1313_RS10625] or CLO1313_RS06505_CDS_1 [CLO1313_RS06505] or CLO1313_RS10640_CDS_1 [CLO1313_RS10640] or CLO1313_RS10650_CDS_1 [CLO1313_RS10650]

35. butyryl acyl carrier protein malonyl acyl carrier protein C acyltransferase decarboxylating, EC 2.3.1.86
   Butyryl ACP + Malonyl acyl carrierprotein → ACP + CO2 + 3-Oxohexanoyl-[acp]  (cytosol_0)
   Genes: CLO1313_RS06525_CDS_1 [CLO1313_RS06525]

36. hexanoyl acyl carrier protein malonyl acyl carrier protein C acyltransferase decarboxylating, EC 2.3.1.86
   Hexanoyl ACP + Malonyl acyl carrierprotein → ACP + CO2 + 3-oxooctanoyl-acp  (cytosol_0)
   Genes: CLO1313_RS06525_CDS_1 [CLO1313_RS06525] or CLO1313_RS10625_CDS_1 [CLO1313_RS10625] or CLO1313_RS06505_CDS_1 [CLO1313_RS06505] or CLO1313_RS10640_CDS_1 [CLO1313_RS10640] or CLO1313_RS10650_CDS_1 [CLO1313_RS10650]

37. Octanoyl acyl carrier protein malonyl acyl carrier protein C acyltransferase decarboxylating, EC 2.3.1.86
   Octanoyl-ACP + Malonyl acyl carrierprotein → ACP + CO2 + 3-oxodecanoyl-acp  (cytosol_0)
   Genes: CLO1313_RS06525_CDS_1 [CLO1313_RS06525] or CLO1313_RS10625_CDS_1 [CLO1313_RS10625] or CLO1313_RS06505_CDS_1 [CLO1313_RS06505] or CLO1313_RS10640_CDS_1 [CLO1313_RS10640] or CLO1313_RS10650_CDS_1 [CLO1313_RS10650]

38. Decanoyl acyl carrier protein malonyl acyl carrier protein C acyltransferase decarboxylating, EC 2.3.1.86
   Decanoyl-ACP + Malonyl acyl carrierprotein → ACP + CO2 + 3-oxododecanoyl-acp  (cytosol_0)
   Genes: CLO1313_RS06525_CDS_1 [CLO1313_RS06525] or CLO1313_RS10625_CDS_1 [CLO1313_RS10625] or CLO1313_RS06505_CDS_1 [CLO1313_RS06505] or CLO1313_RS10640_CDS_1 [CLO1313_RS10640] or CLO1313_RS10650_CDS_1 [CLO1313_RS10650]

39. Tetradecanoyl acyl carrier protein malonyl acyl carrier protein C acyltransferase decarboxylating, EC 2.3.1.86
   Myristoyl-ACP + Malonyl acyl carrierprotein → ACP + CO2 + 3-oxohexadecanoyl-acp  (cytosol_0)
   Genes: CLO1313_RS06525_CDS_1 [CLO1313_RS06525] or CLO1313_RS10625_CDS_1 [CLO1313_RS10625] or CLO1313_RS06505_CDS_1 [CLO1313_RS06505] or CLO1313_RS10640_CDS_1 [CLO1313_RS10640] or CLO1313_RS10650_CDS_1 [CLO1313_RS10650]

40. UDP N acetyl D glucosamine undecaprenyl diphospho N acetylmuramoyl L alanyl gamma D glutamyl meso 2 6 diaminopimeloyl D alanyl D alanine 4 beta N acetylglucosaminlytransferase, EC 2.4.1.227
   UDP N acetylglucosamine + Undecaprenyl diphospho N acetylmuramoyl L alanyl D glutamyl meso 2 6 diaminopimeloyl D alanyl D alanine → Undecaprenyl diphospho N acetylmuramoyl N acetylglucosamine L ala D glu meso 2 6 diaminopimeloyl D ala D ala + UDP  (cytosol_0)
   Genes: CLO1313_RS06310_CDS_1 [CLO1313_RS06310]

41. Acetyl CoA D glucosamine 1 phosphate N acetyltransferase, EC 2.3.1.157, 2.3.1.4
   Acetyl CoA + D Glucosamine1 phosphate → N Acetyl D glucosamine1 phosphate + CoA + H plus  (cytosol_0)
   Genes: CLO1313_RS01110_CDS_1 [CLO1313_RS01110]

42. dTDPglucose 4 6 hydro lyase, EC 4.2.1.46
   dTDPglucose → dTDP 4 oxo 6 deoxy D glucose + H2O  (cytosol_0)
   Genes: CLO1313_RS05725_CDS_1 [CLO1313_RS05725] or CLO1313_RS14705_CDS_1 [CLO1313_RS14705]

43. dTDP 4 dehydro 6 deoxy D glucose 3 5 epimerase, EC 5.1.3.13
   dTDP 4 oxo 6 deoxy D glucose → dTDP 4 oxo L rhamnose  (cytosol_0)
   Genes: CLO1313_RS04545_CDS_1 [CLO1313_RS04545] or CLO1313_RS00760_CDS_1 [CLO1313_RS00760]

44. 3 hydroxyacyl acyl carrier protein dehydratase n C18 0, EC 2.3.1.-, 4.2.1.-, 4.2.1.61
   R 3 Hydroxyoctadecanoyl acyl carrierprotein ⇌ trans-octadec-2-enoyl-[acyl-carrier protein] + H2O  (cytosol_0)
   Genes: CLO1313_RS01090_CDS_1 [CLO1313_RS01090]

45. UDP glucose NAD plus 6 oxidoreductase, EC 1.1.1.22
   H2O + 2 NAD + UDP glucose → 3 H plus + 2 NADH + UDPglucuronate  (cytosol_0)
   Genes: CLO1313_RS04615_CDS_1 [CLO1313_RS04615]

46. GDP mannose 4 6 hydro lyase GDP 4 dehydro 6 deoxy D mannose forming, EC 4.2.1.47
   GDP mannose ⇌ GDP 4 dehydro D rhamnose + H2O  (cytosol_0)
   Genes: Unknown [U]

Genes: CLO1313_RS00970_CDS_1, CLO1313_RS01165_CDS_1, CLO1313_RS01040_CDS_1, CLO1313_RS15190_CDS_1, CLO1313_RS06315_CDS_1, CLO1313_RS05580_CDS_1, CLO1313_RS00770_CDS_1, CLO1313_RS13250_CDS_1, CLO1313_RS05575_CDS_1, CLO1313_RS00765_CDS_1, CLO1313_RS05955_CDS_1, CLO1313_RS06290_CDS_1, CLO1313_RS10735_CDS_1, CLO1313_RS01095_CDS_1, CLO1313_RS00755_CDS_1, CLO1313_RS03725_CDS_1, CLO1313_RS06515_CDS_1, CLO1313_RS11540_CDS_1, CLO1313_RS01090_CDS_1, CLO1313_RS06295_CDS_1, CLO1313_RS06525_CDS_1, CLO1313_RS10625_CDS_1, CLO1313_RS06505_CDS_1, CLO1313_RS10640_CDS_1, CLO1313_RS10650_CDS_1, CLO1313_RS06310_CDS_1, CLO1313_RS01110_CDS_1, CLO1313_RS05725_CDS_1, CLO1313_RS14705_CDS_1, CLO1313_RS04545_CDS_1, CLO1313_RS00760_CDS_1, CLO1313_RS13245_CDS_1, CLO1313_RS04615_CDS_1, Unknown